Alanine and aspartate metabolism in an organism or community that the file does not name
Subsystem of iAN840m (opencobra/cobratoolbox), a genome-scale metabolic model of an organism or community that the file does not name. It holds 9 reactions and 9 genes.

reaction | equation | compartment | EC | gene rule | PMID
alanine_racemase | L Alanine <=> D Alanine | cytosol | 5.1.1.1 | alr | -
D Amino acid dehydrogenase | D Alanine + FAD + H2O_H2O => FADH2 + Ammonium_H4N + Pyruvate_C3H3O3 | cytosol | 1.4.99.1 | dadA1 | -
asparagine_synthetase | L Aspartate + ATP_C10H12N5O13P3 + Ammonium_H4N => AMP_C10H12N5O7P + L Asparagine + H_H + Diphosphate_HO7P2 | cytosol | 6.3.1.1 | asnA | -
L_asparaginase | L Asparagine + H2O_H2O => L Aspartate + Ammonium_H4N | cytosol | 3.5.1.1 | (ansA) or (ansB) | -
asparagine synthase (glutamine hydrolysing) | L Aspartate + ATP_C10H12N5O13P3 + L Glutamine + H2O_H2O => AMP_C10H12N5O7P + L Asparagine + L Glutamate + H_H + Diphosphate_HO7P2 | cytosol | 6.3.5.4 | asnB | -
aspartate_transaminase | 2 Oxoglutarate + L Aspartate <=> L Glutamate + Oxaloacetate_C4H2O5 | cytosol | 2.6.1.1 | aspC | -
L_aspartase | L Aspartate => Fumarate_C4H2O4 + Ammonium_H4N | cytosol | 4.3.1.1 | aspA | - Closed in the default model.
alanine racemase (irreversible) | L Alanine => D Alanine | cytosol | 5.1.1.1 | alr | -
Valine pyruvate aminotransferase | 3 Methyl 2 oxobutanoate + L Alanine => Pyruvate_C3H3O3 + L Valine | cytosol | 2.6.1.66 | avtA | -

Genes: alr, ansA, ansB, asnB, asnA, aspA, aspC, dadA1, avtA